A KEGG organism pathway
Organism: Mesorhizobium sp. NBSH29
Derived from the reference map by orthology, which does not show that the pathway is active here.
Only part of this genome's gene assignments is listed here.

Reactions
gamma-L-Glutamyl-L-cysteine => Glutathione. ATP + gamma-L-Glutamyl-L-cysteine + Glycine <=> ADP + Orthophosphate + Glutathione (R00497, EC 6.3.2.3). Catalysed by glutathione synthase: gshB (GA830_04795).
5-Oxoproline => L-Glutamate. ATP + 5-Oxoproline + 2 H2O <=> ADP + Orthophosphate + L-Glutamate (R00251, EC 3.5.2.9). Catalysed by 5-oxoprolinase (ATP-hydrolysing): GA830_16775.
NADPH + Glutathione disulfide => NADP+ + Glutathione. 2 Glutathione + NADP+ <=> Glutathione disulfide + NADPH + H+ (R00115, EC 1.8.1.7). Catalysed by glutathione reductase (NADPH): gor (GA830_15365).
NADP+ => NADPH. 6-Phospho-D-gluconate + NADP+ <=> D-Ribulose 5-phosphate + CO2 + NADPH + H+ (R01528, EC 1.1.1.44). Catalysed by 6-phosphogluconate dehydrogenase: gndA (GA830_06605).
L-Ornithine => Putrescine. L-Ornithine <=> Putrescine + CO2 (R00670, EC 4.1.1.17). Catalysed by ornithine decarboxylase: GA830_00645, GA830_16835.

This pathway is Glutathione metabolism - Mesorhizobium sp. NBSH29.
KEGG pathway mesn00480
Class: Metabolism > Metabolism of other amino acids
